One subsystem of Path2Models BMID000000141668, a genome-scale metabolic model of Cellulophaga algicola (strain DSM 14237 / IC166 / ACAM 630): 5 reactions and 2 genes.
The model assigns no subsystems; reactions are grouped by the KEGG pathway of their KEGG reaction, so a group may be only a fragment of its pathway. Arrows are two-way because the pipeline did not curate directions.

1. Plasmanylcholine 2-acylhydrolase, EC 3.1.1.4
   1-alkyl-sn-glycero-3-phosphocholine + fatty acid anion ⇌ 2-acyl-1-alkyl-sn-glycero-3-phosphocholine + H2O  (intracellular)
   Genes: Celal_3085

2. Acyl-CoA:1-alkyl-sn-glycero-3-phosphocholine O-acyltransferase, EC 2.3.1.23, 2.3.1.63
   1-alkyl-sn-glycero-3-phosphocholine + acyl-CoA ⇌ CoA + 2-acyl-1-alkyl-sn-glycero-3-phosphocholine  (intracellular)
   Genes: Celal_3085

3. 1-Alkyl-2-acetyl-sn-glycero-3-phosphocholine acetohydrolase, EC 3.1.1.47
   H(+) + 1-alkyl-sn-glycero-3-phosphocholine + acetate ⇌ 1-alkyl-2-acetyl-sn-glycero-3-phosphocholine + H2O  (intracellular)
   Genes: MetaCyc_GHJ1_2058_MONOMER

4. Plasmenylethanolamine 2-acylhydrolase, EC 3.1.1.4
   1-(alk-1-enyl)-sn-glycero-3-phosphoethanolamine + fatty acid anion ⇌ 1-(alk-1-enyl)-2-acyl-sn-glycero-3-phosphoethanolamine + H2O  (intracellular)
   Genes: Celal_3085

5. Acyl-CoA:1-alkenylglycerophosphoethanolamine O-acyltransferase, EC 2.3.1.121
   CoA + 1-(alk-1-enyl)-2-acyl-sn-glycero-3-phosphoethanolamine ⇌ acyl-CoA + 1-(alk-1-enyl)-sn-glycero-3-phosphoethanolamine  (intracellular)
   Genes: Celal_3085

Genes: Celal_3085, MetaCyc_GHJ1_2058_MONOMER

Subsystem: Ether lipid metabolism